AGORA2 Escherichia coli O104 H4 str 11 3677: Others
Organism: Escherichia coli O104 H4 str 11 3677
6 reactions and 8 genes.

1. Carnityl-CoA dehydratse, EC 4.2.1.149
   L-Carnitinyl-CoA <=> crotonobetainyl-CoA + Water  (cytosol)
   Genes: EUFG_RS23550 or WP_000004397.1
   MetaNetX MNXR20191

2. 2,3-dihydroxybenzoate adenylate synthase, EC 2.7.7.58
   2,3-Dihydroxybenzoate + ATP + proton => (2,3-Dihydroxybenzoyl)adenylate + Diphosphate  (cytosol)
   Genes: EUFG_RS20870
   MetaNetX MNXR1543

3. Protein arginine iminohydrolase
   L-Arginyl-Protein + Water + proton <=> Ammonium + Protein L-citrulline  (cytosol)
   Genes: EUFG_RS21210

4. NADPH protein-disulfide oxidoreductase
   Nicotinamide adenine dinucleotide phosphate + Protein dithiol <=> proton + Nicotinamide adenine dinucleotide phosphate - reduced + Protein disulfide  (cytosol)
   Genes: EUFG_RS25035
   MetaNetX MNXR7442

5. triphosphoribosyl-dephospho-CoA synthase
   ATP + Dephospho-CoA + proton <=> Adenine + 2-(5-triphosphoribosyl)-3-dephospho-CoA  (cytosol)
   Genes: EUFG_RS09635 or WP_001386982.1

6. Peptide-methionine thioredoxin-disulfide S-oxidoreductase
   Water + Peptide-L-methionine + Oxidized thioredoxin <=> Peptide-L-methionine (R)-S-oxide + Reduced thioredoxin  (cytosol)
   Genes: EUFG_RS13605
   MetaNetX MNXR85179

Genes: EUFG_RS23550, WP_000004397.1, EUFG_RS20870, EUFG_RS21210, EUFG_RS25035, EUFG_RS09635, WP_001386982.1, EUFG_RS13605